Transport, Inner Membrane in Escherichia coli str. K-12 substr. MG1655 (part 2 of 2)
Subsystem of eciML1515 (ecModels, model), a genome-scale metabolic model of Escherichia coli str. K-12 substr. MG1655. It holds 333 reactions and 161 genes.
The model file names no subsystems; reactions are grouped by the subsystem or pathway that their identifiers have in BiGG, VMH, KEGG or MetaCyc, so a group may be only a fragment of its pathway.

164. L-valine transport out via proton antiport (periplasm) (VALt3pp)
   H+ [periplasm] + L-Valine [cytosol] -> H+ [cytosol] + L-Valine [periplasm]
   Genes: (ygaH [b2683] and ygaZ [b2682]) or yjeH [b4141]

165. L-valine reversible transport via proton symport (periplasm) (VALt2rpp)
   L-Valine [periplasm] + H+ [periplasm] -> H+ [cytosol] + L-Valine [cytosol]
   Genes: brnQ [b0401]

166. Xanthosine transport via proton symport (periplasm) (XTSNt2rpp)
   H+ [periplasm] + Xanthosine [periplasm] -> H+ [cytosol] + Xanthosine [cytosol]
   Genes: xapB [b2406]

167. Xanthosine transport via proton symport (periplasm) (reversible) (XTSNt2rpp_REV)
   H+ [cytosol] + Xanthosine [cytosol] -> H+ [periplasm] + Xanthosine [periplasm]
   Genes: xapB [b2406]

168. Acetoacetate transport via proton symport  (periplasm) (ACACt2pp)
   H+ [periplasm] + Acetoacetate [periplasm] -> H+ [cytosol] + Acetoacetate [cytosol]
   Genes: atoE [b2223]

169. Acetoacetate transport via proton symport  (periplasm) (reversible) (ACACt2pp_REV)
   H+ [cytosol] + Acetoacetate [cytosol] -> H+ [periplasm] + Acetoacetate [periplasm]
   Genes: atoE [b2223]

170. L-arabinose transport via proton symport (periplasm) (ARBt2rpp)
   H+ [periplasm] + L-Arabinose [periplasm] -> H+ [cytosol] + L-Arabinose [cytosol]
   Genes: araE [b2841]

171. L-arabinose transport via proton antiport (periplasm) (ARBt3ipp)
   H+ [periplasm] + L-Arabinose [cytosol] -> H+ [cytosol] + L-Arabinose [periplasm]
   Genes: ydeA [b1528]

172. L-arabinose transport via proton symport (periplasm) (reversible) (ARBt2rpp_REV)
   H+ [cytosol] + L-Arabinose [cytosol] -> H+ [periplasm] + L-Arabinose [periplasm]
   Genes: araE [b2841]

173. Na+/Acetate symport (periplasm) (ACt4pp)
   Sodium [periplasm] + Acetate [periplasm] -> Acetate [cytosol] + Sodium [cytosol]
   Genes: actP [b4067]

174. Acetate reversible transport via proton symport (periplasm) (reversible) (ACt2rpp_REV)
   Acetate [cytosol] + H+ [cytosol] -> H+ [periplasm] + Acetate [periplasm]
   Genes: satP [b0010]

175. Acetate reversible transport via proton symport (periplasm) (ACt2rpp)
   H+ [periplasm] + Acetate [periplasm] -> Acetate [cytosol] + H+ [cytosol]
   Genes: satP [b0010]

176. Adenine transport via proton symport (reversible) (periplasm) (ADEt2rpp)
   H+ [periplasm] + Adenine [periplasm] -> H+ [cytosol] + Adenine [cytosol]
   Genes: xanP [b3654] or adeP [b3714] or adeQ [b3664]

177. Adenine transport via proton symport (reversible) (periplasm) (reversible) (ADEt2rpp_REV)
   H+ [cytosol] + Adenine [cytosol] -> H+ [periplasm] + Adenine [periplasm]
   Genes: xanP [b3654] or adeP [b3714] or adeQ [b3664]

178. Dihydroxyacetone transport via facilitated diffusion (periplasm) (DHAtpp)
   Dihydroxyacetone [periplasm] -> Dihydroxyacetone [cytosol]

179. Dihydroxyacetone transport via facilitated diffusion (periplasm) (reversible) (DHAtpp_REV)
   Dihydroxyacetone [cytosol] -> Dihydroxyacetone [periplasm]

180. Adenosine transport in via proton symport (periplasm) (ADNt2pp_copy1)
   H+ [periplasm] + Adenosine [periplasm] -> H+ [cytosol] + Adenosine [cytosol]
   Genes: nupG [b2964] or nupC [b2393]

181. Adenosine transport in via proton symport (periplasm) (reversible) (ADNt2pp_copy2_REV)
   H+ [cytosol] + Adenosine [cytosol] -> H+ [periplasm] + Adenosine [periplasm]
   Genes: xapB [b2406]

182. L-alanine transport via ABC system (periplasm) (ALAabcpp)
   ATP [cytosol] + H2O [cytosol] + L-Alanine [periplasm] -> H+ [cytosol] + ADP [cytosol] + Phosphate [cytosol] + L-Alanine [cytosol]
   Genes: livF [b3454] and livM [b3456] and livG [b3455] and livJ [b3460] and livH [b3457]

183. L-alanine export via facilited diffusion (ALAtpp)
   L-Alanine [cytosol] -> L-Alanine [periplasm]
   Genes: alaE [b2670]

184. L-alanine transport in via sodium symport (periplasm) (ALAt4pp)
   Sodium [periplasm] + L-Alanine [periplasm] -> L-Alanine [cytosol] + Sodium [cytosol]
   Genes: yaaJ [b0007]

185. L-alanine transport in via proton symport (periplasm) (ALAt2pp)
   H+ [periplasm] + L-Alanine [periplasm] -> H+ [cytosol] + L-Alanine [cytosol]
   Genes: cycA [b4208] or dtpC [b4130]

186. Allantoin transport in via proton symport (periplasm) (ALLTNt2rpp)
   H+ [periplasm] + Allantoin [periplasm] -> H+ [cytosol] + Allantoin [cytosol]
   Genes: allW [b0511]

187. Allantoin transport in via proton symport (periplasm) (reversible) (ALLTNt2rpp_REV)
   H+ [cytosol] + Allantoin [cytosol] -> H+ [periplasm] + Allantoin [periplasm]
   Genes: allW [b0511]

188. Arginine/agmatine antiport (periplasm) (ARGAGMt7pp)
   Agmatine [cytosol] + L-Arginine [periplasm] -> L-Arginine [cytosol] + Agmatine [periplasm]
   Genes: adiC [b4115]

189. Arginine/agmatine antiport (periplasm) (reversible) (ARGAGMt7pp_REV)
   L-Arginine [cytosol] + Agmatine [periplasm] -> Agmatine [cytosol] + L-Arginine [periplasm]
   Genes: adiC [b4115]

190. Arginine/ornithine antiporter (periplasm) (ARGORNt7pp)
   Ornithine [cytosol] + L-Arginine [periplasm] -> L-Arginine [cytosol] + Ornithine [periplasm]
   Genes: ydgI [b1605]

191. L-arginine transport out via proton antiport (cytoplasm to periplasm) (ARGt3pp)
   L-Arginine [cytosol] + H+ [periplasm] -> H+ [cytosol] + L-Arginine [periplasm]
   Genes: argO [b2923]

192. Arginine/ornithine antiporter (periplasm) (reversible) (ARGORNt7pp_REV)
   L-Arginine [cytosol] + Ornithine [periplasm] -> Ornithine [cytosol] + L-Arginine [periplasm]
   Genes: ydgI [b1605]

193. Putrescine/ornithine antiporter (periplasm) (PTRCORNt7pp)
   Putrescine [periplasm] + Ornithine [cytosol] -> Ornithine [periplasm] + Putrescine [cytosol]
   Genes: potE [b0692]

194. Putrescine/ornithine antiporter (periplasm) (reversible) (PTRCORNt7pp_REV)
   Ornithine [periplasm] + Putrescine [cytosol] -> Putrescine [periplasm] + Ornithine [cytosol]
   Genes: potE [b0692]

195. Putrescine transport in via proton symport (PTRCt2pp)
   Putrescine [periplasm] + H+ [periplasm] -> H+ [cytosol] + Putrescine [cytosol]
   Genes: potE [b0692] or puuP [b1296] or plaP [b2014]

196. L-asparagine reversible transport via proton symport (periplasm) (ASNt2rpp)
   H+ [periplasm] + L-Asparagine [periplasm] -> H+ [cytosol] + L-Asparagine [cytosol]
   Genes: ansP [b1453]

197. L-asparagine reversible transport via proton symport (periplasm) (reversible) (ASNt2rpp_REV)
   H+ [cytosol] + L-Asparagine [cytosol] -> H+ [periplasm] + L-Asparagine [periplasm]
   Genes: ansP [b1453]

198. Guanine transport via diffusion (periplasm) (GUAtpp)
   Guanine [periplasm] -> Guanine [cytosol]
   Genes: ghxQ [b4464] or ghxP [b4064]

199. Guanine transport via diffusion (periplasm) (reversible) (GUAtpp_REV)
   Guanine [cytosol] -> Guanine [periplasm]
   Genes: ghxQ [b4464] or ghxP [b4064]

200. Guanine transport in via proton symport (periplasm) (GUAt2pp)
   H+ [periplasm] + Guanine [periplasm] -> H+ [cytosol] + Guanine [cytosol]
   Genes: xanP [b3654]

201. Hypoxanthine transport (periplasm) (HYXNtpp)
   Hypoxanthine [periplasm] -> Hypoxanthine [cytosol]
   Genes: ghxP [b4064] or ghxQ [b4464]

202. Hypoxanthine transport (periplasm) (reversible) (HYXNtpp_REV)
   Hypoxanthine [cytosol] -> Hypoxanthine [periplasm]
   Genes: ghxP [b4064] or ghxQ [b4464]

203. Carnitine/butyrobetaine antiporter (periplasm) (CRNt7pp)
   Gamma-butyrobetaine [cytosol] + L-Carnitine [periplasm] -> Gamma-butyrobetaine [periplasm] + L-Carnitine [cytosol]
   Genes: caiT [b0040]

204. L-carnitine outward transport (H+ antiport) (reversible) (CRNt2rpp_REV)
   H+ [cytosol] + L-Carnitine [cytosol] -> H+ [periplasm] + L-Carnitine [periplasm]
   Genes: proP [b4111]

205. L-carnitine/D-carnitine antiporter (periplasm) (CRNt8pp)
   L-Carnitine [periplasm] + D-Carnitine [cytosol] -> D-Carnitine [periplasm] + L-Carnitine [cytosol]
   Genes: caiT [b0040]

206. D-carnitine outward transport (H+ antiport) (CRNDt2rpp)
   H+ [periplasm] + D-Carnitine [periplasm] -> H+ [cytosol] + D-Carnitine [cytosol]
   Genes: proP [b4111]

207. D-carnitine outward transport (H+ antiport) (reversible) (CRNDt2rpp_REV)
   H+ [cytosol] + D-Carnitine [cytosol] -> H+ [periplasm] + D-Carnitine [periplasm]
   Genes: proP [b4111]

208. L-carnitine outward transport (H+ antiport) (CRNt2rpp)
   H+ [periplasm] + L-Carnitine [periplasm] -> H+ [cytosol] + L-Carnitine [cytosol]
   Genes: proP [b4111]

209. L-fucose transport via proton symport (periplasm) (FUCtpp)
   H+ [periplasm] + L-Fucose [periplasm] -> H+ [cytosol] + L-Fucose [cytosol]
   Genes: fucP [b2801]

210. L-fucose transport via proton symport (periplasm) (reversible) (FUCtpp_REV)
   H+ [cytosol] + L-Fucose [cytosol] -> H+ [periplasm] + L-Fucose [periplasm]
   Genes: fucP [b2801]

211. D-galactarte transport via proton symport, reversible (periplasm) (GALCTt2rpp)
   H+ [periplasm] + D-Galactarate [periplasm] -> H+ [cytosol] + D-Galactarate [cytosol]
   Genes: gudP [b2789] or garP [b3127]

212. D-galactarte transport via proton symport, reversible (periplasm) (reversible) (GALCTt2rpp_REV)
   H+ [cytosol] + D-Galactarate [cytosol] -> H+ [periplasm] + D-Galactarate [periplasm]
   Genes: gudP [b2789] or garP [b3127]

213. 4-aminobutyrate transport in via proton symport (periplasm) (ABUTt2pp)
   H+ [periplasm] + 4-Aminobutanoate [periplasm] -> H+ [cytosol] + 4-Aminobutanoate [cytosol]
   Genes: gabP [b2663]

214. 4-aminobutyrate/glutamate antiport (periplasm) (GLUABUTt7pp)
   4-Aminobutanoate [cytosol] + L-Glutamate [periplasm] -> 4-Aminobutanoate [periplasm] + L-Glutamate [cytosol]
   Genes: gadC [b1492]

215. 4-aminobutyrate/glutamate antiport (periplasm) (reversible) (GLUABUTt7pp_REV)
   4-Aminobutanoate [periplasm] + L-Glutamate [cytosol] -> 4-Aminobutanoate [cytosol] + L-Glutamate [periplasm]
   Genes: gadC [b1492]

216. L-glutamate transport via proton symport, reversible (periplasm) (GLUt2rpp)
   H+ [periplasm] + L-Glutamate [periplasm] -> H+ [cytosol] + L-Glutamate [cytosol]
   Genes: gltP [b4077]

217. L-glutamate transport via proton symport, reversible (periplasm) (reversible) (GLUt2rpp_REV)
   H+ [cytosol] + L-Glutamate [cytosol] -> H+ [periplasm] + L-Glutamate [periplasm]
   Genes: gltP [b4077]

218. Na+/glutamate symport (periplasm) (GLUt4pp)
   Sodium [periplasm] + L-Glutamate [periplasm] -> L-Glutamate [cytosol] + Sodium [cytosol]
   Genes: gltS [b3653]

219. Cytidine transport in via proton symport (periplasm) (CYTDt2pp_copy1)
   H+ [periplasm] + Cytidine [periplasm] -> H+ [cytosol] + Cytidine [cytosol]
   Genes: nupC [b2393] or nupG [b2964]

220. Cytidine transport in via proton symport (periplasm) (reversible) (CYTDt2pp_copy2_REV)
   H+ [cytosol] + Cytidine [cytosol] -> H+ [periplasm] + Cytidine [periplasm]
   Genes: xapB [b2406]

221. Acetaldehyde reversible transport (periplasm) (ACALDtpp)
   Acetaldehyde [periplasm] -> Acetaldehyde [cytosol]
   Genes: none (spontaneous)

222. Acetaldehyde reversible transport (periplasm) (reversible) (ACALDtpp_REV)
   Acetaldehyde [cytosol] -> Acetaldehyde [periplasm]
   Genes: none (spontaneous)

223. 2-dehydro-3-deoxy-D-gluconate transport via proton symport, reversible (periplasm) (DDGLCNt2rpp)
   H+ [periplasm] + 2-Dehydro-3-deoxy-D-gluconate [periplasm] -> 2-Dehydro-3-deoxy-D-gluconate [cytosol] + H+ [cytosol]
   Genes: kdgT [b3909]

224. 2-dehydro-3-deoxy-D-gluconate transport via proton symport, reversible (periplasm) (reversible) (DDGLCNt2rpp_REV)
   2-Dehydro-3-deoxy-D-gluconate [cytosol] + H+ [cytosol] -> H+ [periplasm] + 2-Dehydro-3-deoxy-D-gluconate [periplasm]
   Genes: kdgT [b3909]

225. Butyrate transport via proton symport, reversible (periplasm) (BUTt2rpp)
   H+ [periplasm] + Butyrate (n-C4:0) [periplasm] -> H+ [cytosol] + Butyrate (n-C4:0) [cytosol]
   Genes: atoE [b2223]

226. Butyrate transport via proton symport, reversible (periplasm) (reversible) (BUTt2rpp_REV)
   H+ [cytosol] + Butyrate (n-C4:0) [cytosol] -> H+ [periplasm] + Butyrate (n-C4:0) [periplasm]
   Genes: atoE [b2223]

227. Lysine/Cadaverine antiporter (periplasm) (CADVtpp)
   H+ [periplasm] + 1,5-Diaminopentane [cytosol] + L-Lysine [periplasm] -> H+ [cytosol] + 1,5-Diaminopentane [periplasm] + L-Lysine [cytosol]
   Genes: cadB [b4132]

228. L-lysine transport out via proton antiport (cytoplasm to periplasm) (LYSt3pp)
   H+ [periplasm] + L-Lysine [cytosol] -> H+ [cytosol] + L-Lysine [periplasm]
   Genes: argO [b2923] or lysO [b0874]

229. L-lysine transport in via proton symport (periplasm) (LYSt2pp)
   H+ [periplasm] + L-Lysine [periplasm] -> H+ [cytosol] + L-Lysine [cytosol]
   Genes: lysP [b2156]

230. Formate transport via diffusion (cytoplasm to periplasm) (FORtppi)
   Formate [cytosol] -> Formate [periplasm]
   Genes: focA [b0904] or focB [b2492]

231. Formate transport via proton symport (uptake only, periplasm) (FORt2pp)
   H+ [periplasm] + Formate [periplasm] -> H+ [cytosol] + Formate [cytosol]
   Genes: focA [b0904] or focB [b2492]

232. Cronobetaine outward transport (H+ antiport) (CTBTt2rpp)
   Crotonobetaine [periplasm] + H+ [periplasm] -> H+ [cytosol] + Crotonobetaine [cytosol]
   Genes: proP [b4111]

233. Cronobetaine outward transport (H+ antiport) (reversible) (CTBTt2rpp_REV)
   H+ [cytosol] + Crotonobetaine [cytosol] -> Crotonobetaine [periplasm] + H+ [periplasm]
   Genes: proP [b4111]

234. Phenylacetaldehyde reversible transport via proton symport (periplasm) (PACALDt2rpp)
   H+ [periplasm] + Phenylacetaldehyde [periplasm] -> H+ [cytosol] + Phenylacetaldehyde [cytosol]

235. Phenylacetaldehyde reversible transport via proton symport (periplasm) (reversible) (PACALDt2rpp_REV)
   H+ [cytosol] + Phenylacetaldehyde [cytosol] -> H+ [periplasm] + Phenylacetaldehyde [periplasm]

236. Formaldehyde transport via diffusion (periplasm) (FALDtpp)
   Formaldehyde [periplasm] -> Formaldehyde [cytosol]
   Genes: none (spontaneous)

237. Formaldehyde transport via diffusion (periplasm) (reversible) (FALDtpp_REV)
   Formaldehyde [cytosol] -> Formaldehyde [periplasm]
   Genes: none (spontaneous)

238. L-leucine transport via ABC system (periplasm) (LEUabcpp)
   ATP [cytosol] + H2O [cytosol] + L-Leucine [periplasm] -> H+ [cytosol] + ADP [cytosol] + Phosphate [cytosol] + L-Leucine [cytosol]
   Genes: (livG [b3455] and livJ [b3460] and livH [b3457] and livF [b3454] and livM [b3456]) or (livK [b3458] and livM [b3456] and livG [b3455] and livH [b3457] and livF [b3454])

239. L-leucine transport out via proton antiport (periplasm) (LEUt3pp)
   H+ [periplasm] + L-Leucine [cytosol] -> H+ [cytosol] + L-Leucine [periplasm]
   Genes: leuE [b1798] or yjeH [b4141]

240. L-leucine reversible transport via proton symport (periplasm) (LEUt2rpp)
   H+ [periplasm] + L-Leucine [periplasm] -> H+ [cytosol] + L-Leucine [cytosol]
   Genes: brnQ [b0401]

241. L-lactate reversible transport via proton symport (periplasm) (L_LACt2rpp)
   H+ [periplasm] + L-Lactate [periplasm] -> H+ [cytosol] + L-Lactate [cytosol]
   Genes: lldP [b3603] or glcA [b2975]

242. L-lactate reversible transport via proton symport (periplasm) (reversible) (L_LACt2rpp_REV)
   H+ [cytosol] + L-Lactate [cytosol] -> H+ [periplasm] + L-Lactate [periplasm]
   Genes: lldP [b3603] or glcA [b2975]

243. Melibiose transport in via symport (periplasm) (MELIBt2pp)
   H+ [periplasm] + Melibiose [periplasm] -> H+ [cytosol] + Melibiose [cytosol]
   Genes: melB [b4120] or lacY [b0343]

244. Melibiose transport in via antiport (periplasm) (MELIBt3ipp)
   H+ [periplasm] + Melibiose [cytosol] -> H+ [cytosol] + Melibiose [periplasm]
   Genes: ydeA [b1528]

245. L-serine via sodium symport (periplasm) (SERt4pp)
   Sodium [periplasm] + L-Serine [periplasm] -> L-Serine [cytosol] + Sodium [cytosol]
   Genes: sstT [b3089]

246. L-serine export via facilitated transport (SERtpp)
   L-Serine [cytosol] -> L-Serine [periplasm]
   Genes: eamA [b1533]

247. L-serine reversible transport via proton symport (periplasm) (SERt2rpp)
   H+ [periplasm] + L-Serine [periplasm] -> H+ [cytosol] + L-Serine [cytosol]
   Genes: sdaC [b2796] or tdcC [b3116]

248. L-idonate transport via proton symport, reversible (periplasm) (IDONt2rpp), EC 3.6.3
   H+ [periplasm] + L-Idonate [periplasm] -> H+ [cytosol] + L-Idonate [cytosol]
   Genes: idnT [b4265]

249. L-idonate transport via proton symport, reversible (periplasm) (reversible) (IDONt2rpp_REV), EC 3.6.3
   H+ [cytosol] + L-Idonate [cytosol] -> H+ [periplasm] + L-Idonate [periplasm]
   Genes: idnT [b4265]

250. L-isoleucine transport via ABC system (periplasm) (ILEabcpp)
   ATP [cytosol] + L-Isoleucine [periplasm] + H2O [cytosol] -> H+ [cytosol] + ADP [cytosol] + Phosphate [cytosol] + L-Isoleucine [cytosol]
   Genes: livM [b3456] and livG [b3455] and livJ [b3460] and livH [b3457] and livF [b3454]

251. L-isoleucine transport out via proton antiport (periplasm) (ILEt3pp)
   H+ [periplasm] + L-Isoleucine [cytosol] -> H+ [cytosol] + L-Isoleucine [periplasm]
   Genes: yjeH [b4141]

252. L-isoleucine reversible transport via proton symport (periplasm) (ILEt2rpp)
   H+ [periplasm] + L-Isoleucine [periplasm] -> H+ [cytosol] + L-Isoleucine [cytosol]
   Genes: brnQ [b0401]

253. Indole transport via proton symport, irreversible (periplasm) (INDOLEt2pp)
   H+ [cytosol] + Indole [cytosol] -> H+ [periplasm] + Indole [periplasm]
   Genes: acrF [b3266] and acrE [b3265] and tolC [b3035]

254. Indole transport via proton symport, reversible (periplasm) (INDOLEt2rpp)
   H+ [periplasm] + Indole [periplasm] -> H+ [cytosol] + Indole [cytosol]
   Genes: mtr [b3161]

255. Inosine transport in via proton symport (periplasm) (INSt2pp)
   H+ [periplasm] + Inosine [periplasm] -> H+ [cytosol] + Inosine [cytosol]
   Genes: nupG [b2964] or xapB [b2406] or nupC [b2393]

256. Inosine transport out via proton antiport (perisplasm) (INSt3pp)
   H+ [periplasm] + Inosine [cytosol] -> H+ [cytosol] + Inosine [periplasm]
   Genes: nepI [b3662]

257. L-proline reversible transport via proton symport (periplasm) (PROt2rpp)
   H+ [periplasm] + L-Proline [periplasm] -> H+ [cytosol] + L-Proline [cytosol]
   Genes: proP [b4111] or proY [b0402]

258. L-proline reversible transport via proton symport (periplasm) (reversible) (PROt2rpp_REV)
   H+ [cytosol] + L-Proline [cytosol] -> H+ [periplasm] + L-Proline [periplasm]
   Genes: proP [b4111] or proY [b0402]

259. Na+/Proline-L symporter (periplasm) (PROt4pp)
   Sodium [periplasm] + L-Proline [periplasm] -> L-Proline [cytosol] + Sodium [cytosol]
   Genes: putP [b1015]

260. D-fructuronate transport via proton symport, reversible (periplasm) (FRUURt2rpp)
   H+ [periplasm] + D-Fructuronate [periplasm] -> H+ [cytosol] + D-Fructuronate [cytosol]
   Genes: gntP [b4321]

261. D-fructuronate transport via proton symport, reversible (periplasm) (reversible) (FRUURt2rpp_REV)
   H+ [cytosol] + D-Fructuronate [cytosol] -> H+ [periplasm] + D-Fructuronate [periplasm]
   Genes: gntP [b4321]

262. D-glycerate transport via proton symport, reversible (periplasm) (GLYCAt2rpp)
   H+ [periplasm] + (R)-Glycerate [periplasm] -> H+ [cytosol] + (R)-Glycerate [cytosol]
   Genes: garP [b3127] or gudP [b2789]

263. D-glycerate transport via proton symport, reversible (periplasm) (reversible) (GLYCAt2rpp_REV)
   H+ [cytosol] + (R)-Glycerate [cytosol] -> H+ [periplasm] + (R)-Glycerate [periplasm]
   Genes: garP [b3127] or gudP [b2789]

264. Glycolate transport via sodium symport (periplasm) (GLYCLTt4pp)
   Sodium [periplasm] + Glycolate [periplasm] -> Glycolate [cytosol] + Sodium [cytosol]
   Genes: actP [b4067]

265. Glycolate transport via proton symport, reversible (periplasm) (reversible) (GLYCLTt2rpp_REV)
   H+ [cytosol] + Glycolate [cytosol] -> H+ [periplasm] + Glycolate [periplasm]
   Genes: lldP [b3603] or glcA [b2975]

266. Glycolate transport via proton symport, reversible (periplasm) (GLYCLTt2rpp)
   H+ [periplasm] + Glycolate [periplasm] -> H+ [cytosol] + Glycolate [cytosol]
   Genes: lldP [b3603] or glcA [b2975]

267. Glycerol transport via channel (periplasm) (GLYCtpp)
   Glycerol [cytosol] -> Glycerol [periplasm]
   Genes: glpF [b3927] (can also be spontaneous)

268. Glycerol transport via channel (periplasm) (reversible) (GLYCtpp_REV)
   Glycerol [periplasm] -> Glycerol [cytosol]
   Genes: glpF [b3927] (can also be spontaneous)

269. 3-hydroxycinnamic acid transport via proton symport, reversible (periplasm) (HCINNMt2rpp)
   H+ [periplasm] + 3-hydroxycinnamic acid [periplasm] -> H+ [cytosol] + 3-hydroxycinnamic acid [cytosol]
   Genes: mhpT [b0353]

270. 3-hydroxycinnamic acid transport via proton symport, reversible (periplasm) (reversible) (HCINNMt2rpp_REV)
   H+ [cytosol] + 3-hydroxycinnamic acid [cytosol] -> H+ [periplasm] + 3-hydroxycinnamic acid [periplasm]
   Genes: mhpT [b0353]

271. L-histidine reversible transport via proton symport (periplasm) (HISt2rpp)
   H+ [periplasm] + L-Histidine [periplasm] -> H+ [cytosol] + L-Histidine [cytosol]
   Genes: aroP [b0112]

272. L-histidine reversible transport via proton symport (periplasm) (reversible) (HISt2rpp_REV)
   H+ [cytosol] + L-Histidine [cytosol] -> H+ [periplasm] + L-Histidine [periplasm]
   Genes: aroP [b0112]

273. Glyceraldehyde facilitated diffusion (periplasm) (GLYALDtpp)
   D-Glyceraldehyde [periplasm] -> D-Glyceraldehyde [cytosol]
   Genes: glpF [b3927]

274. Glyceraldehyde facilitated diffusion (periplasm) (reversible) (GLYALDtpp_REV)
   D-Glyceraldehyde [cytosol] -> D-Glyceraldehyde [periplasm]
   Genes: glpF [b3927]

275. Lactose transport via proton aniport (periplasm) (LCTSt3ipp)
   Lactose [cytosol] + H+ [periplasm] -> H+ [cytosol] + Lactose [periplasm]
   Genes: ydeA [b1528] or setB [b2170] or setA [b0070]

276. Lactose transport via proton symport (periplasm) (LCTStpp)
   H+ [periplasm] + Lactose [periplasm] -> Lactose [cytosol] + H+ [cytosol]
   Genes: lacY [b0343]

277. D-galacturonate transport via proton symport, reversible (periplasm) (GALURt2rpp)
   H+ [periplasm] + D-Galacturonate [periplasm] -> H+ [cytosol] + D-Galacturonate [cytosol]
   Genes: exuT [b3093]

278. D-galacturonate transport via proton symport, reversible (periplasm) (reversible) (GALURt2rpp_REV)
   H+ [cytosol] + D-Galacturonate [cytosol] -> H+ [periplasm] + D-Galacturonate [periplasm]
   Genes: exuT [b3093]

279. D-gluconate transport via proton symport, reversible (periplasm) (GLCNt2rpp)
   H+ [periplasm] + D-Gluconate [periplasm] -> H+ [cytosol] + D-Gluconate [cytosol]
   Genes: gntP [b4321] or gntU [b4476] or gntT [b3415] or idnT [b4265]

280. D-gluconate transport via proton symport, reversible (periplasm) (reversible) (GLCNt2rpp_REV)
   H+ [cytosol] + D-Gluconate [cytosol] -> H+ [periplasm] + D-Gluconate [periplasm]
   Genes: gntP [b4321] or gntU [b4476] or gntT [b3415] or idnT [b4265]

281. D-glucarate transport via proton symport, reversible (periplasm) (GLCRt2rpp)
   H+ [periplasm] + D-Glucarate [periplasm] -> H+ [cytosol] + D-Glucarate [cytosol]
   Genes: garP [b3127] or gudP [b2789]

282. D-glucarate transport via proton symport, reversible (periplasm) (reversible) (GLCRt2rpp_REV)
   H+ [cytosol] + D-Glucarate [cytosol] -> H+ [periplasm] + D-Glucarate [periplasm]
   Genes: garP [b3127] or gudP [b2789]

283. Urea transport via facilitate diffusion (periplasm) (UREAtpp)
   Urea [periplasm] -> Urea [cytosol]
   Genes: glpF [b3927]

284. Urea transport via facilitate diffusion (periplasm) (reversible) (UREAtpp_REV)
   Urea [cytosol] -> Urea [periplasm]
   Genes: glpF [b3927]

285. 3-phenylpropionate transport via proton symport, reversible (periplasm) (PPPNt2rpp)
   Phenylpropanoate [periplasm] + H+ [periplasm] -> H+ [cytosol] + Phenylpropanoate [cytosol]
   Genes: hcaT [b2536]

286. 3-phenylpropionate transport via proton symport, reversible (periplasm) (reversible) (PPPNt2rpp_REV)
   H+ [cytosol] + Phenylpropanoate [cytosol] -> Phenylpropanoate [periplasm] + H+ [periplasm]
   Genes: hcaT [b2536]

287. D-glucuronate transport via proton symport, reversible (periplasm) (GLCURt2rpp)
   H+ [periplasm] + D-Glucuronate [periplasm] -> H+ [cytosol] + D-Glucuronate [cytosol]
   Genes: kdgT [b3909] or exuT [b3093]

288. D-glucuronate transport via proton symport, reversible (periplasm) (reversible) (GLCURt2rpp_REV)
   H+ [cytosol] + D-Glucuronate [cytosol] -> H+ [periplasm] + D-Glucuronate [periplasm]
   Genes: kdgT [b3909] or exuT [b3093]

289. 3-(3-hydroxyphenyl)propionate transport via proton symport, reversible (periplasm) (HPPPNt2rpp)
   H+ [periplasm] + 3-(3-hydroxy-phenyl)propionate [periplasm] -> H+ [cytosol] + 3-(3-hydroxy-phenyl)propionate [cytosol]
   Genes: mhpT [b0353]

290. 3-(3-hydroxyphenyl)propionate transport via proton symport, reversible (periplasm) (reversible) (HPPPNt2rpp_REV)
   H+ [cytosol] + 3-(3-hydroxy-phenyl)propionate [cytosol] -> H+ [periplasm] + 3-(3-hydroxy-phenyl)propionate [periplasm]
   Genes: mhpT [b0353]

291. Manganese (Mn+2) transport in via proton symport (periplasm) (MNt2pp)
   H+ [periplasm] + Manganese [periplasm] -> H+ [cytosol] + Manganese [cytosol]
   Genes: mntH [b2392]

292. Manganese transport in via permease (no H+) (MN2tipp)
   Manganese [cytosol] -> Manganese [periplasm]
   Genes: mntP [b1821]

293. Uracil transport in via proton symport (periplasm) (URAt2pp)
   H+ [periplasm] + Uracil [periplasm] -> H+ [cytosol] + Uracil [cytosol]
   Genes: uraA [b2497] or rutG [b1006]

294. Uracil export via facillitated diffusion (periplasm) (URAtpp)
   Uracil [cytosol] -> Uracil [periplasm]

295. Hexanoate transport via proton symport, reversible (periplasm) (HEXt2rpp)
   H+ [periplasm] + Hexanoate (n-C6:0) [periplasm] -> H+ [cytosol] + Hexanoate (n-C6:0) [cytosol]
   Genes: atoE [b2223]

296. Hexanoate transport via proton symport, reversible (periplasm) (reversible) (HEXt2rpp_REV)
   H+ [cytosol] + Hexanoate (n-C6:0) [cytosol] -> H+ [periplasm] + Hexanoate (n-C6:0) [periplasm]
   Genes: atoE [b2223]

297. D-lactate transport via proton symport (periplasm) (D_LACt2pp)
   H+ [periplasm] + D-Lactate [periplasm] -> H+ [cytosol] + D-Lactate [cytosol]
   Genes: lldP [b3603] or glcA [b2975]

298. D-lactate transport via proton symport (periplasm) (reversible) (D_LACt2pp_REV)
   H+ [cytosol] + D-Lactate [cytosol] -> H+ [periplasm] + D-Lactate [periplasm]
   Genes: lldP [b3603] or glcA [b2975]

299. (S)-Propane-1,2-diol facilitated transport (periplasm) (12PPDStpp)
   (S)-Propane-1,2-diol [periplasm] -> (S)-Propane-1,2-diol [cytosol]

300. (S)-Propane-1,2-diol facilitated transport (periplasm) (reversible) (12PPDStpp_REV)
   (S)-Propane-1,2-diol [cytosol] -> (S)-Propane-1,2-diol [periplasm]

301. Hydrogen transport diffusion (periplasm) (H2tpp)
   Hydrogen [periplasm] -> Hydrogen [cytosol]
   Genes: none (spontaneous)

302. Hydrogen transport diffusion (periplasm) (reversible) (H2tpp_REV)
   Hydrogen [cytosol] -> Hydrogen [periplasm]
   Genes: none (spontaneous)

303. Guanosine transport in via proton symport (periplasm) (GSNt2pp)
   H+ [periplasm] + Guanosine [periplasm] -> H+ [cytosol] + Guanosine [cytosol]
   Genes: nupG [b2964]

304. Guanosine transport out via proton antiport (periplasm) (GSNt3pp)
   H+ [periplasm] + Guanosine [cytosol] -> H+ [cytosol] + Guanosine [periplasm]
   Genes: nepI [b3662]

305. L-phenylalanine reversible transport via proton symport (periplasm) (PHEt2rpp)
   H+ [periplasm] + L-Phenylalanine [periplasm] -> H+ [cytosol] + L-Phenylalanine [cytosol]
   Genes: pheP [b0576] or aroP [b0112]

306. L-phenylalanine transport out (periplasm) (PHEtipp)
   L-Phenylalanine [cytosol] -> L-Phenylalanine [periplasm]
   Genes: yddG [b1473]

307. L-phenylalanine reversible transport via proton symport (periplasm) (reversible) (PHEt2rpp_REV)
   H+ [cytosol] + L-Phenylalanine [cytosol] -> H+ [periplasm] + L-Phenylalanine [periplasm]
   Genes: pheP [b0576] or aroP [b0112]

308. (R)-Propane-1,2-diol facilitated transport (periplasm) (12PPDRtpp)
   (R)-Propane-1,2-diol [periplasm] -> (R)-Propane-1,2-diol [cytosol]

309. (R)-Propane-1,2-diol facilitated transport (periplasm) (reversible) (12PPDRtpp_REV)
   (R)-Propane-1,2-diol [cytosol] -> (R)-Propane-1,2-diol [periplasm]

310. Propanal transport via channel (periplasm) (PPALtpp)
   Propanal [cytosol] -> Propanal [periplasm]

311. Propanal transport via channel (periplasm) (reversible) (PPALtpp_REV)
   Propanal [periplasm] -> Propanal [cytosol]

312. Glycine betaine transport via proton symport (periplasm) (GLYBt2pp)
   H+ [periplasm] + Glycine betaine [periplasm] -> H+ [cytosol] + Glycine betaine [cytosol]
   Genes: yeaV [b1801] or proP [b4111]

313. Glycine betaine transport via proton antiport (periplasm) (GLYBt3pp)
   Glycine betaine [cytosol] + H+ [periplasm] -> H+ [cytosol] + Glycine betaine [periplasm]
   Genes: emrE [b0543]

314. 5-Dehydro-D-gluconate transport via proton symport, reversible (periplasm) (5DGLCNt2rpp)
   H+ [periplasm] + 5-Dehydro-D-gluconate [periplasm] -> H+ [cytosol] + 5-Dehydro-D-gluconate [cytosol]
   Genes: idnT [b4265]

315. 5-Dehydro-D-gluconate transport via proton symport, reversible (periplasm) (reversible) (5DGLCNt2rpp_REV)
   H+ [cytosol] + 5-Dehydro-D-gluconate [cytosol] -> H+ [periplasm] + 5-Dehydro-D-gluconate [periplasm]
   Genes: idnT [b4265]

316. Choline transport via proton symport (periplasm) (CHLt2pp)
   H+ [periplasm] + Choline [periplasm] -> H+ [cytosol] + Choline [cytosol]
   Genes: betT [b0314] or yeaV [b1801]

317. Choline transport via proton antiport (periplasm) (CHLt3pp)
   H+ [periplasm] + Choline [cytosol] -> H+ [cytosol] + Choline [periplasm]
   Genes: emrE [b0543]

318. Glycine transport in via sodium symport (periplasm) (GLYt4pp)
   Sodium [periplasm] + Glycine [periplasm] -> Glycine [cytosol] + Sodium [cytosol]
   Genes: yaaJ [b0007]

319. Glycine transport via facillitated diffusion (GLYtpp)
   Glycine [cytosol] -> Glycine [periplasm]
   Genes: glpF [b3927]

320. Glycine transport in via proton symport (periplasm) (GLYt2pp)
   H+ [periplasm] + Glycine [periplasm] -> H+ [cytosol] + Glycine [cytosol]
   Genes: yeaV [b1801] or cycA [b4208]

321. Glycine transport via facillitated diffusion (reversible) (GLYtpp_REV)
   Glycine [periplasm] -> Glycine [cytosol]
   Genes: glpF [b3927]

322. Methanol reversible transport via diffusion (periplasm) (MEOHtrpp)
   Methanol [periplasm] -> Methanol [cytosol]
   Genes: none (spontaneous)

323. Methanol reversible transport via diffusion (periplasm) (reversible) (MEOHtrpp_REV)
   Methanol [cytosol] -> Methanol [periplasm]
   Genes: none (spontaneous)

324. Ethanol reversible transport via diffusion (periplasm) (ETOHtrpp)
   Ethanol [periplasm] -> Ethanol [cytosol]
   Genes: none (spontaneous)

325. Ethanol reversible transport via diffusion (periplasm) (reversible) (ETOHtrpp_REV)
   Ethanol [cytosol] -> Ethanol [periplasm]
   Genes: none (spontaneous)

326. D-xylonate reversible tranposrt (periplasm) (DXYLONtpp)
   D-Xylonate [periplasm] -> D-Xylonate [cytosol]

327. D-xylonate reversible tranposrt (periplasm) (reversible) (DXYLONtpp_REV)
   D-Xylonate [cytosol] -> D-Xylonate [periplasm]

328. Dimethyl sulfoxide transport via diffusion (periplasm) (DMSOtpp)
   Dimethyl sulfoxide [periplasm] -> Dimethyl sulfoxide [cytosol]
   Genes: none (spontaneous)

329. Dimethyl sulfoxide transport via diffusion (periplasm) (reversible) (DMSOtpp_REV)
   Dimethyl sulfoxide [cytosol] -> Dimethyl sulfoxide [periplasm]
   Genes: none (spontaneous)

330. Quinate transport (periplasm) (QUIN2tpp)
   Quinate [periplasm] -> Quinate [cytosol]

331. Quinate transport (periplasm) (reversible) (QUIN2tpp_REV)
   Quinate [cytosol] -> Quinate [periplasm]

332. P-aminobenzoyl glutamate:H+ symporter (4ABZGLUtr)
   H+ [periplasm] + 4-aminobenzoyl-glutamate [periplasm] -> H+ [cytosol] + 4-aminobenzoyl-glutamate [cytosol]
   Genes: abgT [b1336]

333. P-aminobenzoyl glutamate:H+ symporter (reversible) (4ABZGLUtr_REV)
   H+ [cytosol] + 4-aminobenzoyl-glutamate [cytosol] -> H+ [periplasm] + 4-aminobenzoyl-glutamate [periplasm]
   Genes: abgT [b1336]